model (SysBioChalmers/EnzymeConstrained_humanModels): Linoleate metabolism
Organism: Homo sapiens
21 reactions and 61 genes.

1. Linoleate 13S-Lipoxygenase (HMR_2440), EC 1.13.11.12, 1.13.11.33
   linoleate + O2 → 13(S)-HPODE  (cytosol)
   Genes: ALOX15 or ALOX15B

2. HMR_2441, EC 1.11.1.9
   13(S)-HPODE + H+ + NADPH → 13(S)-HODE + H2O + NADP+  (cytosol)
   Genes: GPX7 or PRDX6 or GPX8 or GPX4 or GPX2 or GPX6 or GPX3 or GPX5 or GPX1

3. HMR_2442
   13(S)-HPODE + H2O ⇌ 4-hydroperoxy-2-nonenal + nonanoic acid  (cytosol)
   Evidence: PMID 11408659, 11686005

4. HMR_2453
   4-hydroperoxy-2-nonenal ⇌ 4-oxo-2-nonenal + H2O  (cytosol)
   Evidence: PMID 11408659, 11686005

5. HMR_2451
   1-hydroperoxy-8-carboxyoctyl-3,4-epoxynon-(2E)-enyl-ether ⇌ 4-oxo-2-nonenal + azelaic acid + 2 H+  (cytosol)
   Evidence: PMID 11686005, 11408659

6. HMR_2452
   1-hydroperoxy-8-carboxyoctyl-3,4-epoxynon-(2E)-enyl-ether ⇌ 3,4-epoxynonanal + azelaic acid  (cytosol)
   Evidence: PMID 11686005, 11408659

7. HMR_2454
   3,4-epoxynonanal ⇌ 4-hydroxy-2-nonenal  (cytosol)
   Evidence: PMID 11686005, 11408659

8. HMR_2455, EC 1.14.14.1
   H+ + linoleate + NADPH + O2 → 9(10)-EpOME + H2O + NADP+  (cytosol)
   Genes: CYP3A43 or CYP2D6 or CYP3A5 or CYP2C18 or CYP2E1 or CYP2J2 or CYP19A1 or CYP1B1 or CYP2C9 or CYP2C8 or CYP1A1 or CYP1A2 or CYP4B1 or CYP2U1 or CYP3A4 or CYP3A7 or CYP2C19 or CYP2S1 or CYP4F11 or CYP4Z1 or CYP4F12 or CYP4X1 or CYP4F8 or CYP2B6 or CYP2F1 or CYP2A13 or CYP2A7 or CYP2A6

9. HMR_2459, EC 3.3.2.9, 3.3.2.10
   9(10)-EpOME + H2O ⇌ 9,10-hydroxyoctadec-12(Z)-enoate  (cytosol)
   Genes: EPHX2 or EPHX1
   Evidence: PMID 10933884

10. HMR_2463, EC 2.4.1.17
   10-hydroxy-octadec-(12Z)-enoate-9-beta-D-glucuronide + H+ + UDP ⇌ 9,10-hydroxyoctadec-12(Z)-enoate + UDP-glucuronate  (cytosol)
   Genes: UGT2B10 or UGT2A3 or UGT2B28 or UGT3A1 or UGT2B4 or UGT1A6 or UGT3A2 or UGT2B7 or UGT2A1 or UGT2B15 or UGT2B17 or UGT2B11 or UGT1A5 or UGT1A9 or UGT1A1 or ENSG00000242366 or UGT1A10 or UGT1A3 or UGT1A7 or UGT1A4
   Evidence: PMID 10933884

11. HMR_2467, EC 2.4.1.17
   12,13-hydroxyoctadec-9(z)-enoate + UDP-glucuronate ⇌ 12-hydroxy-13-O-D-glucuronoside-octadec-(9Z)-enoate + H+ + UDP  (cytosol)
   Genes: UGT2B10 or UGT2A3 or UGT2B28 or UGT3A1 or UGT2B4 or UGT1A6 or UGT3A2 or UGT2B7 or UGT2A1 or UGT2B15 or UGT2B17 or UGT2B11 or UGT1A5 or UGT1A9 or UGT1A1 or ENSG00000242366 or UGT1A10 or UGT1A3 or UGT1A7 or UGT1A4
   Evidence: PMID 10933884

12. HMR_2469, EC 2.4.1.17
   12,13-hydroxyoctadec-9(z)-enoate + UDP-glucuronate ⇌ 12-O-D-glucuronoside-13-hydroxyoctadec-(9Z)-enoate + H+ + UDP  (cytosol)
   Genes: UGT2B10 or UGT2A3 or UGT2B28 or UGT3A1 or UGT2B4 or UGT1A6 or UGT3A2 or UGT2B7 or UGT2A1 or UGT2B15 or UGT2B17 or UGT2B11 or UGT1A5 or UGT1A9 or UGT1A1 or ENSG00000242366 or UGT1A10 or UGT1A3 or UGT1A7 or UGT1A4
   Evidence: PMID 10933884

13. HMR_2456, EC 1.14.14.1
   H+ + linoleate + NADPH + O2 → 9(10)-EpOME + H2O + NADP+  (endoplasmic reticulum)
   Genes: CYP3A43 or CYP2D6 or CYP3A5 or CYP2C18 or CYP2E1 or CYP2J2 or CYP19A1 or CYP1B1 or CYP2C9 or CYP2C8 or CYP1A1 or CYP1A2 or CYP4B1 or CYP2U1 or CYP3A4 or CYP3A7 or CYP2C19 or CYP2S1 or CYP4F11 or CYP4Z1 or CYP4F12 or CYP4X1 or CYP4F8 or CYP2B6 or CYP2F1 or CYP2A13 or CYP2A7 or CYP2A6

14. HMR_2460, EC 3.3.2.9, 3.3.2.10
   9(10)-EpOME + H2O ⇌ 9,10-hydroxyoctadec-12(Z)-enoate  (endoplasmic reticulum)
   Genes: EPHX2 or EPHX1
   Evidence: PMID 10933884

15. HMR_2464, EC 2.4.1.17
   9,10-hydroxyoctadec-12(Z)-enoate + UDP-glucuronate → 10-hydroxy-octadec-(12Z)-enoate-9-beta-D-glucuronide + H+ + UDP  (endoplasmic reticulum)
   Genes: UGT2B10 or UGT2A3 or UGT2B28 or UGT3A1 or UGT2B4 or UGT1A6 or UGT3A2 or UGT2B7 or UGT2A1 or UGT2B15 or UGT2B17 or UGT2B11 or UGT1A5 or UGT1A9 or UGT1A1 or ENSG00000242366 or UGT1A10 or UGT1A3 or UGT1A7 or UGT1A4
   Evidence: PMID 10933884

16. Unspecific Monooxygenase (HMR_2457), EC 1.14.14.1
   H+ + linoleate + NADPH + O2 → 12(13)-EpOME + H2O + NADP+  (cytosol)
   Genes: CYP3A43 or CYP2D6 or CYP3A5 or CYP2C18 or CYP2E1 or CYP2J2 or CYP19A1 or CYP1B1 or CYP2C9 or CYP2C8 or CYP1A1 or CYP1A2 or CYP4B1 or CYP2U1 or CYP3A4 or CYP3A7 or CYP2C19 or CYP2S1 or CYP4F11 or CYP4Z1 or CYP4F12 or CYP4X1 or CYP4F8 or CYP2B6 or CYP2F1 or CYP2A13 or CYP2A7 or CYP2A6

17. HMR_2465, EC 3.3.2.9, 3.3.2.10
   12(13)-EpOME + H2O ⇌ 12,13-hydroxyoctadec-9(z)-enoate  (cytosol)
   Genes: EPHX2 or EPHX1
   Evidence: PMID 10933884

18. HMR_2458, EC 1.14.14.1
   H+ + linoleate + NADPH + O2 → 12(13)-EpOME + H2O + NADP+  (endoplasmic reticulum)
   Genes: CYP3A43 or CYP2D6 or CYP3A5 or CYP2C18 or CYP2E1 or CYP2J2 or CYP19A1 or CYP1B1 or CYP2C9 or CYP2C8 or CYP1A1 or CYP1A2 or CYP4B1 or CYP2U1 or CYP3A4 or CYP3A7 or CYP2C19 or CYP2S1 or CYP4F11 or CYP4Z1 or CYP4F12 or CYP4X1 or CYP4F8 or CYP2B6 or CYP2F1 or CYP2A13 or CYP2A7 or CYP2A6

19. HMR_2466, EC 3.3.2.9, 3.3.2.10
   12(13)-EpOME + H2O ⇌ 12,13-hydroxyoctadec-9(z)-enoate  (endoplasmic reticulum)
   Genes: EPHX2 or EPHX1
   Evidence: PMID 10933884

20. HMR_2468, EC 2.4.1.17
   12,13-hydroxyoctadec-9(z)-enoate + UDP-glucuronate → 12-hydroxy-13-O-D-glucuronoside-octadec-(9Z)-enoate + H+ + UDP  (endoplasmic reticulum)
   Genes: UGT2B10 or UGT2A3 or UGT2B28 or UGT3A1 or UGT2B4 or UGT1A6 or UGT3A2 or UGT2B7 or UGT2A1 or UGT2B15 or UGT2B17 or UGT2B11 or UGT1A5 or UGT1A9 or UGT1A1 or ENSG00000242366 or UGT1A10 or UGT1A3 or UGT1A7 or UGT1A4
   Evidence: PMID 10933884

21. HMR_2470, EC 2.4.1.17
   12,13-hydroxyoctadec-9(z)-enoate + UDP-glucuronate → 12-O-D-glucuronoside-13-hydroxyoctadec-(9Z)-enoate + H+ + UDP  (endoplasmic reticulum)
   Genes: UGT2B10 or UGT2A3 or UGT2B28 or UGT3A1 or UGT2B4 or UGT1A6 or UGT3A2 or UGT2B7 or UGT2A1 or UGT2B15 or UGT2B17 or UGT2B11 or UGT1A5 or UGT1A9 or UGT1A1 or ENSG00000242366 or UGT1A10 or UGT1A3 or UGT1A7 or UGT1A4
   Evidence: PMID 10933884